# Metabolic pathways - Bifidobacterium breve DSM 20213 = JCM 1192 (part 4 of 4)
KEGG pathway bbrd01100
Organism: Bifidobacterium breve DSM 20213 = JCM 1192 (Prokaryotes > Bacteria > Actinomycetota > Bifidobacterium)
Derived from the reference map by orthology, which does not show that the pathway is active here.

Further reactions
  Undecaprenyl-diphospho-N-acetylmuramoyl-L-alanyl-D-glutamyl-meso-2,6-diaminopimeloyl-D-alanyl-D-alanine <=> Undecaprenyl-diphospho-N-acetylmuramoyl-(N-acetylglucosamine)-L-alanyl-D-glutamyl-meso-2,6-diaminopimeloyl-D-alanyl-D-alanine. Undecaprenyl-diphospho-N-acetylmuramoyl-L-alanyl-D-glutamyl-meso-2,6-diaminopimeloyl-D-alanyl-D-alanine + UDP-N-acetyl-alpha-D-glucosamine <=> Undecaprenyl-diphospho-N-acetylmuramoyl-(N-acetylglucosamine)-L-alanyl-D-glutamyl-meso-2,6-diaminopimeloyl-D-alanyl-D-alanine + UDP (R05032, EC 2.4.1.227). Catalysed by UDP-N-acetylglucosamine--N-acetylmuramyl-(pentapeptide) pyrophosphoryl-undecaprenol N-acetylglucosamine transferase: BBBR_1318.
  Sucrose <=> D-Glucose + D-Fructose. Sucrose + H2O <=> D-Fructose + D-Glucose (R00801, EC 3.2.1.10, 3.2.1.20, 3.2.1.26). Catalysed by oligo-1,6-glucosidase: BBBR_0484, BBBR_1863; alpha-glucosidase: BBBR_0095, BBBR_0101; beta-fructofuranosidase: BBBR_1379.
  Sucrose <=> D-Glucose 1-phosphate. Sucrose + Orthophosphate <=> D-Fructose + D-Glucose 1-phosphate (R00803, EC 2.4.1.7). Catalysed by sucrose phosphorylase: BBBR_0088.
  Cellobiose <=> D-Glucose. Cellobiose + H2O <=> 2 D-Glucose (R00306, EC 3.2.1.21). Catalysed by beta-glucosidase: BBBR_1474, BBBR_1479, BBBR_1906, BBBR_1910; beta-glucosidase: BBBR_1660.
  Cellodextrin <=> Cellobiose. Cellodextrin + (n-2) H2O <=> (n-2) D-Glucose + Cellobiose (R02887, EC 3.2.1.21). Catalysed by beta-glucosidase: BBBR_1474, BBBR_1479, BBBR_1906, BBBR_1910; beta-glucosidase: BBBR_1660.
  1,3-beta-D-Glucan <=> D-Glucose. 1,3-beta-D-Glucan + H2O <=> D-Glucose + 1,3-beta-D-Glucan (R00308, EC 3.2.1.58). Catalysed by glucan 1,3-beta-glucosidase: BBBR_1476.
  beta-D-Glucoside <=> D-Glucose. beta-D-Glucoside + H2O <=> D-Glucose + ROH (R03527, EC 3.2.1.21). Catalysed by beta-glucosidase: BBBR_1474, BBBR_1479, BBBR_1906, BBBR_1910; beta-glucosidase: BBBR_1660.
  D-Glucuronolactone <=> D-Glucarate. D-Glucuronolactone + NAD+ + 2 H2O <=> D-Glucarate + NADH + H+ (R02957, EC 1.2.1.3). Catalysed by aldehyde dehydrogenase (NAD+): BBBR_0511.
  O-Succinyl-L-homoserine <=> 2-Oxobutanoate. O-Succinyl-L-homoserine + H2O <=> 2-Oxobutanoate + Succinate + Ammonia (R00999, EC 2.5.1.48). Catalysed by cystathionine gamma-synthase: BBBR_0463.
  O-Succinyl-L-homoserine <=> L-Homocysteine. O-Succinyl-L-homoserine + Hydrogen sulfide <=> L-Homocysteine + Succinate (R01288, EC 2.5.1.48). Catalysed by cystathionine gamma-synthase: BBBR_0463.
  Indole-3-acetaldehyde <=> Indole-3-acetate. Indole-3-acetaldehyde + NAD+ + H2O <=> Indole-3-acetate + NADH + H+ (R02678, EC 1.2.1.3). Catalysed by aldehyde dehydrogenase (NAD+): BBBR_0511.
  Nicotinate D-ribonucleotide <=> Nicotinate. Nicotinate D-ribonucleotide + Diphosphate + ADP + Orthophosphate <=> Nicotinate + 5-Phospho-alpha-D-ribose 1-diphosphate + ATP + H2O + H+ (R01724, EC 6.3.4.21). Catalysed by nicotinate phosphoribosyltransferase: BBBR_0341.
  Nicotinate <=> Nicotinamide. Nicotinamide + H2O <=> Nicotinate + Ammonia (R01268, EC 3.5.1.19). Catalysed by nicotinamidase/pyrazinamidase: BBBR_0837.
  Nicotinate D-ribonucleotide <=> Deamino-NAD+. Deamino-NAD+ + H2O <=> AMP + Nicotinate D-ribonucleotide (R03004, EC 3.6.1.22). Catalysed by NAD+ diphosphatase: BBBR_0403.
  NAD+ <=> NADP+. ATP + NAD+ <=> ADP + NADP+ (R00104, EC 2.7.1.23). Catalysed by NAD+ kinase: BBBR_0656.
  NAD+ <=> Nicotinamide. NAD+ + Histone N6-acetyl-L-lysine + H2O <=> Nicotinamide + Histone-L-lysine + O-Acetyl-ADP-ribose + H+ (R10633, EC 2.3.1.286). Catalysed by NAD-dependent protein deacetylase/lipoamidase: BBBR_1861.
  NAD+ <=> Nicotinamide. NAD+ + Protein N6-acetyl-L-lysine + H2O <=> Nicotinamide + Protein lysine + O-Acetyl-ADP-ribose + H+ (R10634, EC 2.3.1.286). Catalysed by NAD-dependent protein deacetylase/lipoamidase: BBBR_1861.
  NAD+ <=> NADP+. NADPH + NAD+ + H+ <=> NADP+ + NADH + H+ (R13176, EC 7.1.1.1). Catalysed by proton-translocating NAD(P)+ transhydrogenase subunit alpha: BBBR_0883, BBBR_0884; proton-translocating NAD(P)+ transhydrogenase subunit beta: BBBR_0885.
  dGDP <=> dGTP. dGTP + Pyruvate <=> dGDP + Phosphoenolpyruvate (R01858, EC 2.7.1.40). Catalysed by pyruvate kinase: BBBR_0709.
  dGDP <=> dGMP. ATP + dGMP <=> ADP + dGDP (R02090, EC 2.7.4.8). Catalysed by guanylate kinase: BBBR_0581.
  L-Alanine <=> D-Alanine (R00401, EC 5.1.1.1). Catalysed by alanine racemase: BBBR_0468.
  Indole <=> L-Tryptophan. L-Serine + Indole <=> L-Tryptophan + H2O (R00674, EC 4.2.1.20). Catalysed by tryptophan synthase alpha chain: BBBR_0993; tryptophan synthase beta chain: BBBR_0994.
  Pyridoxamine phosphate <=> Pyridoxamine. ATP + Pyridoxamine <=> ADP + Pyridoxamine phosphate (R02493, EC 2.7.1.35). Catalysed by pyridoxine kinase: BBBR_0776.
  Thiamine <=> 5-(2-Hydroxyethyl)-4-methylthiazole + 4-Amino-5-hydroxymethyl-2-methylpyrimidine. Thiamine + H2O <=> 4-Amino-5-hydroxymethyl-2-methylpyrimidine + 5-(2-Hydroxyethyl)-4-methylthiazole + H+ (R02133, EC 3.5.99.2). Catalysed by thiaminase (transcriptional activator TenA): BBBR_0912.
  4-Amino-5-aminomethyl-2-methylpyrimidine <=> 4-Amino-5-hydroxymethyl-2-methylpyrimidine. 4-Amino-5-aminomethyl-2-methylpyrimidine + H2O <=> 4-Amino-5-hydroxymethyl-2-methylpyrimidine + Ammonia (R09993, EC 3.5.99.2). Catalysed by thiaminase (transcriptional activator TenA): BBBR_0912.
  dTTP <=> dTMP. dTTP + H2O <=> dTMP + Diphosphate (R11323, EC 3.6.1.-). Catalysed by nucleoside triphosphate pyrophosphatase: BBBR_1751.
  Biotin <=> Biotinyl-5'-AMP. ATP + Biotin <=> Diphosphate + Biotinyl-5'-AMP (R01074, EC 6.3.4.15). Catalysed by BirA family transcriptional regulator, biotin operon repressor / biotin---[acetyl-CoA-carboxylase] ligase: BBBR_1724.
  Biotinyl-5'-AMP <=> Holo-[carboxylase]. Biotinyl-5'-AMP + Apo-[carboxylase] <=> AMP + Holo-[carboxylase] (R05145, EC 6.3.4.15). Catalysed by BirA family transcriptional regulator, biotin operon repressor / biotin---[acetyl-CoA-carboxylase] ligase: BBBR_1724.
  HCO3- <=> CO2. HCO3- + H+ <=> CO2 + H2O (R10092, EC 4.2.1.1). Catalysed by carbonic anhydrase: BBBR_0020.
  ADP-glucose <=> alpha-Maltose 1-phosphate. ADP-glucose + D-Glucose 1-phosphate <=> ADP + alpha-Maltose 1-phosphate (R11530, EC 2.4.1.342). Catalysed by alpha-maltose-1-phosphate synthase: BBBR_0903.
  alpha-Maltose 1-phosphate <=> Amylose. alpha-Maltose 1-phosphate + Amylose(n) <=> Orthophosphate + Amylose(n+2) (R09994, EC 2.4.99.16). Catalysed by starch synthase (maltosyl-transferring): BBBR_0257.
  Starch <=> Dextrin. Starch <=> Dextrin + Maltose (R02112, EC 3.2.1.133). Catalysed by cyclomaltodextrinase / maltogenic alpha-amylase / neopullulanase: BBBR_0825.
  Cyclomaltodextrin <=> Maltodextrin. Cyclomaltodextrin + H2O <=> Maltodextrin (R03122, EC 3.2.1.54). Catalysed by cyclomaltodextrinase / maltogenic alpha-amylase / neopullulanase: BBBR_0825.
  Maltodextrin <=> Maltose. Maltodextrin + H2O <=> Maltose (R11262, EC 3.2.1.133). Catalysed by cyclomaltodextrinase / maltogenic alpha-amylase / neopullulanase: BBBR_0825.
  Maltose <=> D-Glucose. Maltose + H2O <=> 2 D-Glucose (R00028, EC 3.2.1.20). Catalysed by alpha-glucosidase: BBBR_0095, BBBR_0101.
  Maltose <=> D-Glucose. Amylose + n D-Glucose <=> n Maltose (R05196, EC 2.4.1.25). Catalysed by 4-alpha-glucanotransferase: BBBR_0100, BBBR_1655.
  Tetrahydrobiopterin <=> 7,8-Dihydrobiopterin. Tetrahydrobiopterin + NADP+ <=> 7,8-Dihydrobiopterin + NADPH + H+ (R11765, EC 1.5.1.3). Catalysed by dihydrofolate reductase: BBBR_1562.
  Naringenin <=> Naringenin 7-O-beta-D-glucoside. Naringenin 7-O-beta-D-glucoside + H2O <=> Naringenin + beta-D-Glucose (R13081, EC 3.2.1.21). Catalysed by beta-glucosidase: BBBR_1474, BBBR_1479, BBBR_1906, BBBR_1910; beta-glucosidase: BBBR_1660.
  (S)-4-Hydroxymandelonitrile <=> Dhurrin. Dhurrin + H2O <=> (S)-4-Hydroxymandelonitrile + beta-D-Glucose (R10035, EC 3.2.1.21). Catalysed by beta-glucosidase: BBBR_1474, BBBR_1479, BBBR_1906, BBBR_1910; beta-glucosidase: BBBR_1660.
  Galactosylceramide <=> GM4. Galactosylceramide + N-Acetylneuraminate <=> GM4 + H2O (R04018, EC 3.2.1.18). Catalysed by sialidase-1: BBBR_0147.
  Reduced FMN <=> FMN. Reduced FMN + NADP+ <=> FMN + NADPH + H+ (R05706, EC 1.5.1.38). Catalysed by FMN reductase (NADPH): BBBR_1857.
  Propanoate <=> Propanoyl phosphate. ATP + Propanoate <=> ADP + Propanoyl phosphate (R01353, EC 2.7.2.1). Catalysed by acetate kinase: BBBR_0723.
  myo-Inositol 4-phosphate <=> myo-Inositol. myo-Inositol 4-phosphate + H2O <=> myo-Inositol + Orthophosphate (R01186, EC 3.1.3.25). Catalysed by myo-inositol-1(or 4)-monophosphatase: BBBR_1438.
  4-Aminobutyraldehyde <=> 4-Aminobutanoate. 4-Aminobutyraldehyde + NADP+ + H2O <=> 4-Aminobutanoate + NADPH + H+ (R01986, EC 1.2.1.3). Catalysed by aldehyde dehydrogenase (NAD+): BBBR_0511.
  4-Aminobutyraldehyde <=> 4-Aminobutanoate. 4-Aminobutyraldehyde + NAD+ + H2O <=> 4-Aminobutanoate + NADH + H+ (R02549, EC 1.2.1.3). Catalysed by aldehyde dehydrogenase (NAD+): BBBR_0511.
  3,4-Dihydroxymandelaldehyde <=> 3,4-Dihydroxyphenylethyleneglycol. 3,4-Dihydroxyphenylethyleneglycol + NAD+ <=> 3,4-Dihydroxymandelaldehyde + NADH + H+ (R04880, EC 1.1.1.1). Catalysed by acetaldehyde dehydrogenase / alcohol dehydrogenase: BBBR_1644.
  Creatinine <=> Creatine. Creatinine + H2O <=> Creatine (R01884, EC 3.5.2.10). Catalysed by creatinine amidohydrolase: BBBR_1408.
  Creatinine <=> N-Methylhydantoin. Creatinine + H2O <=> N-Methylhydantoin + Ammonia (R02922, EC 3.5.4.21). Catalysed by cytosine/creatinine deaminase: BBBR_1411.
  UDP-L-arabinose <=> UDP-L-arabinofuranose (R09009, EC 5.4.99.9). Catalysed by UDP-galactopyranose mutase: BBBR_1792.
  Lactose <=> alpha-D-Glucose + D-Galactose. Lactose + H2O <=> alpha-D-Glucose + D-Galactose (R01678, EC 3.2.1.23). Catalysed by beta-galactosidase: BBBR_0011, BBBR_1549.
  Raffinose <=> Sucrose. Raffinose + H2O <=> D-Galactose + Sucrose (R01103, EC 3.2.1.22). Catalysed by alpha-galactosidase: BBBR_0247, BBBR_1868.
  Raffinose <=> Melibiose. Raffinose + H2O <=> Melibiose + D-Fructose (R02410, EC 3.2.1.26). Catalysed by beta-fructofuranosidase: BBBR_1379.
  Melibiose <=> D-Glucose. Melibiose + H2O <=> D-Galactose + D-Glucose (R01101, EC 3.2.1.22). Catalysed by alpha-galactosidase: BBBR_0247, BBBR_1868.
  Stachyose <=> D-Gal alpha 1->6D-Gal alpha 1->6D-Glucose. Stachyose + H2O <=> D-Gal alpha 1->6D-Gal alpha 1->6D-Glucose + D-Fructose (R03635, EC 3.2.1.26). Catalysed by beta-fructofuranosidase: BBBR_1379.
  D-Gal alpha 1->6D-Gal alpha 1->6D-Glucose <=> D-Galactose. D-Gal alpha 1->6D-Gal alpha 1->6D-Glucose + H2O <=> D-Galactose + Melibiose (R05549, EC 3.2.1.22). Catalysed by alpha-galactosidase: BBBR_0247, BBBR_1868.
  Raffinose <=> Stachyose. Stachyose + H2O <=> Raffinose + D-Galactose (R03634, EC 3.2.1.22). Catalysed by alpha-galactosidase: BBBR_0247, BBBR_1868.
  sn-Glycerol 3-phosphate <=> Glycerol. sn-Glycerol 3-phosphate + H2O <=> Glycerol + Orthophosphate (R00841, EC 3.1.3.21). Catalysed by glycerol-1-phosphatase: BBBR_0651.
  sn-Glycerol 3-phosphate <=> Glycerone phosphate. sn-Glycerol 3-phosphate + NAD+ <=> Glycerone phosphate + NADH + H+ (R00842, EC 1.1.1.94). Catalysed by glycerol-3-phosphate dehydrogenase (NAD(P)+): BBBR_0277.
  sn-Glycerol 3-phosphate <=> Glycerone phosphate. sn-Glycerol 3-phosphate + NADP+ <=> Glycerone phosphate + NADPH + H+ (R00844, EC 1.1.1.94). Catalysed by glycerol-3-phosphate dehydrogenase (NAD(P)+): BBBR_0277.
  1,2-Diacyl-sn-glycerol <=> 1,2-Diacyl-3-alpha-D-glucosyl-sn-glycerol. UDP-glucose + 1,2-Diacyl-sn-glycerol <=> UDP + 1,2-Diacyl-3-alpha-D-glucosyl-sn-glycerol (R10850, EC 2.4.1.337). Catalysed by 1,2-diacylglycerol 3-alpha-glucosyltransferase: BBBR_0530.
  N-Acetyl-D-glucosamine 6-phosphate <=> D-Glucosamine 6-phosphate. N-Acetyl-D-glucosamine 6-phosphate + H2O <=> D-Glucosamine 6-phosphate + Acetate (R02059, EC 3.5.1.25). Catalysed by N-acetylglucosamine-6-phosphate deacetylase: BBBR_0806, BBBR_1246.
  N-Acetyl-D-glucosamine 6-phosphate <=> N-Acetyl-D-mannosamine 6-phosphate (R02087, EC 5.1.3.9). Catalysed by N-acylglucosamine-6-phosphate 2-epimerase: BBBR_0138.
  Ethylene glycol <=> Glycolaldehyde. Ethylene glycol + NAD+ <=> Glycolaldehyde + NADH + H+ (R01781, EC 1.1.1.77). Catalysed by lactaldehyde reductase: BBBR_1543.
  Taurocholate <=> Cholic acid. Taurocholate + H2O <=> Cholic acid + Taurine (R02797, EC 3.5.1.24). Catalysed by choloylglycine hydrolase: BBBR_0919.
  Glycocholate <=> Cholic acid. Glycocholate + H2O <=> Cholic acid + Glycine (R05835, EC 3.5.1.24). Catalysed by choloylglycine hydrolase: BBBR_0919.
  Lactosylceramide <=> Globotriaosylceramide. H2O + Globotriaosylceramide <=> D-Galactose + Lactosylceramide (R05961, EC 3.2.1.22). Catalysed by alpha-galactosidase: BBBR_0247, BBBR_1868.
  CDP-diacylglycerol <=> Phosphatidylglycerophosphate. CDP-diacylglycerol + sn-Glycerol 3-phosphate <=> CMP + Phosphatidylglycerophosphate (R01801, EC 2.7.8.5). Catalysed by CDP-diacylglycerol---glycerol-3-phosphate 3-phosphatidyltransferase: BBBR_1184.
  CDP-diacylglycerol + Phosphatidylglycerol <=> Cardiolipin. Phosphatidylglycerol + CDP-diacylglycerol <=> Cardiolipin + CMP (R02030, EC 2.7.8.41). Catalysed by cardiolipin synthase (CMP-forming): BBBR_0988.
  D-Glucose 6-phosphate <=> D-Glucose. ATP + D-Glucose <=> ADP + D-Glucose 6-phosphate (R00299, EC 2.7.1.2). Catalysed by glucokinase: BBBR_0137, BBBR_0808, BBBR_1249, BBBR_1526.
  D-Glucose 6-phosphate <=> D-Fructose 6-phosphate (R00771, EC 5.3.1.9). Catalysed by glucose-6-phosphate isomerase: BBBR_0345.
  Lactosylceramide <=> Glucosylceramide. Lactosylceramide + H2O <=> Glucosylceramide + D-Galactose (R03355, EC 3.2.1.23). Catalysed by beta-galactosidase: BBBR_0011, BBBR_1549.
  Cys-Gly <=> Glycine + L-Cysteine. Cys-Gly + H2O <=> L-Cysteine + Glycine (R00899, EC 3.4.11.2). Catalysed by aminopeptidase N: BBBR_0434.
  R-S-Cysteinylglycine <=> S-Substituted L-cysteine. R-S-Cysteinylglycine + H2O <=> S-Substituted L-cysteine + Glycine (R04951, EC 3.4.11.2). Catalysed by aminopeptidase N: BBBR_0434.
  ITP <=> IMP. ITP + H2O <=> IMP + Diphosphate (R00720, EC 3.6.1.66). Catalysed by XTP/dITP diphosphohydrolase: BBBR_0343.
  Ethanol <=> Acetaldehyde. Ethanol + NAD+ <=> Acetaldehyde + NADH + H+ (R00754, EC 1.1.1.1). Catalysed by acetaldehyde dehydrogenase / alcohol dehydrogenase: BBBR_1644.
  D-Ribose <=> D-Ribose 5-phosphate. ATP + D-Ribose <=> ADP + D-Ribose 5-phosphate (R01051, EC 2.7.1.15). Catalysed by ribokinase: BBBR_1167, BBBR_1466.
  ADP-ribose <=> D-Ribose 5-phosphate. ADP-ribose + H2O <=> AMP + D-Ribose 5-phosphate (R01054, EC 3.6.1.13, 3.6.1.-). Catalysed by ADP-ribose diphosphatase: BBBR_0710.
  Butanal <=> Butanoyl-CoA. Butanal + CoA + NAD+ <=> Butanoyl-CoA + NADH + H+ (R01172, EC 1.2.1.10). Catalysed by acetaldehyde dehydrogenase / alcohol dehydrogenase: BBBR_1644.
  O-Acetyl-L-homoserine <=> L-Homocysteine. O-Acetyl-L-homoserine + Hydrogen sulfide <=> L-Homocysteine + Acetate (R01287, EC 2.5.1.49). Catalysed by O-acetylhomoserine (thiol)-lyase: BBBR_0777.
  5-Methylcytosine <=> Thymine. 5-Methylcytosine + H2O <=> Thymine + Ammonia (R01411, EC 3.5.4.1). Catalysed by cytosine/creatinine deaminase: BBBR_1411.
  2-Dehydro-3-deoxy-D-xylonate <=> Pyruvate. 2-Dehydro-3-deoxy-D-xylonate <=> Pyruvate + Glycolaldehyde (R01782, EC 4.1.2.28). Catalysed by 2-dehydro-3-deoxy-D-pentonate aldolase: BBBR_1350, BBBR_1741.
  Pyridoxal <=> Pyridoxine. Pyridoxine + NADP+ <=> Pyridoxal + NADPH + H+ (R01708, EC 1.1.1.65). Catalysed by pyridoxine 4-dehydrogenase: BBBR_0316, BBBR_0674.
  O-Acetyl-L-homoserine <=> L-Homoserine. Acetyl-CoA + L-Homoserine <=> CoA + O-Acetyl-L-homoserine (R01776, EC 2.3.1.31). Catalysed by homoserine O-succinyltransferase/O-acetyltransferase: BBBR_0259.
  O-Acetyl-L-homoserine <=> L-Homocysteine. O-Acetyl-L-homoserine + Thiosulfate + Thioredoxin + H+ <=> L-Homocysteine + Sulfite + Thioredoxin disulfide + Acetate (R02026). Catalysed by cystathionine gamma-synthase: BBBR_0463; O-acetylhomoserine (thiol)-lyase: BBBR_0777.
  Imidazole-4-acetaldehyde <=> Imidazole-4-acetate. Imidazole-4-acetaldehyde + NAD+ + H2O <=> Imidazole-4-acetate + NADH + H+ (R04065, EC 1.2.1.3). Catalysed by aldehyde dehydrogenase (NAD+): BBBR_0511.
  Propane-1,2-diol <=> (S)-Lactaldehyde. Propane-1,2-diol + NAD+ <=> (S)-Lactaldehyde + NADH + H+ (R02257, EC 1.1.1.77). Catalysed by lactaldehyde reductase: BBBR_1543.
  Nicotinamide D-ribonucleotide <=> NAD+. NAD+ + H2O <=> AMP + Nicotinamide D-ribonucleotide (R00103, EC 3.6.1.22). Catalysed by NAD+ diphosphatase: BBBR_0403.
  Nicotinamide D-ribonucleotide <=> NAD+. ATP + Nicotinamide D-ribonucleotide <=> Diphosphate + NAD+ (R00137, EC 2.7.7.18). Catalysed by nicotinate-nucleotide adenylyltransferase: BBBR_0667.
  Nicotinamide D-ribonucleotide <=> Nicotinate D-ribonucleotide. Nicotinamide D-ribonucleotide + H2O <=> Nicotinate D-ribonucleotide + Ammonia (R02322, EC 3.5.1.42). Catalysed by nicotinamide-nucleotide amidase: BBBR_1183.
  Deoxycytidine <=> Deoxyuridine. Deoxycytidine + H2O <=> Deoxyuridine + Ammonia (R02485, EC 3.5.4.5). Catalysed by cytidine deaminase: BBBR_0850.
  (R)-S-Lactoylglutathione <=> Methylglyoxal. (R)-S-Lactoylglutathione <=> Glutathione + Methylglyoxal (R02530, EC 4.4.1.5). Catalysed by lactoylglutathione lyase: BBBR_1649.
  beta-D-Fructose 6-phosphate <=> alpha-D-Glucose 6-phosphate. alpha-D-Glucose 6-phosphate <=> beta-D-Fructose 6-phosphate (R02740, EC 5.3.1.9). Catalysed by glucose-6-phosphate isomerase: BBBR_0345.
  2-Deoxy-D-ribose 5-phosphate <=> Deoxyribose. 2-Deoxy-D-ribose 5-phosphate + ADP <=> Deoxyribose + ATP (R02750, EC 2.7.1.15). Catalysed by ribokinase: BBBR_1167, BBBR_1466.
  3-Oxoacyl-[acyl-carrier protein] <=> (3R)-3-Hydroxyacyl-[acyl-carrier protein]. (3R)-3-Hydroxyacyl-[acyl-carrier protein] + NADP+ <=> 3-Oxoacyl-[acyl-carrier protein] + NADPH + H+ (R02767, EC 1.1.1.100). Catalysed by 3-oxoacyl-[acyl-carrier protein] reductase: BBBR_0114.
  UDP-N-acetylmuramoyl-L-alanine <=> UDP-N-acetylmuramoyl-L-alanyl-D-glutamate. ATP + UDP-N-acetylmuramoyl-L-alanine + D-Glutamate <=> ADP + Orthophosphate + UDP-N-acetylmuramoyl-L-alanyl-D-glutamate (R02783, EC 6.3.2.9). Catalysed by UDP-N-acetylmuramoylalanine--D-glutamate ligase: BBBR_1320.
  UDP-N-acetylmuramoyl-L-alanyl-gamma-D-glutamyl-L-lysine <=> UDPMurNAc(oyl-L-Ala-D-gamma-Glu-L-Lys-D-Ala-D-Ala). ATP + UDP-N-acetylmuramoyl-L-alanyl-gamma-D-glutamyl-L-lysine + D-Alanyl-D-alanine <=> ADP + Orthophosphate + UDPMurNAc(oyl-L-Ala-D-gamma-Glu-L-Lys-D-Ala-D-Ala) (R04573, EC 6.3.2.10). Catalysed by UDP-N-acetylmuramoyl-tripeptide--D-alanyl-D-alanine ligase: BBBR_1322.
  UDPMurNAc(oyl-L-Ala-D-gamma-Glu-L-Lys-D-Ala-D-Ala) <=> MurAc(oyl-L-Ala-D-gamma-Glu-L-Lys-D-Ala-D-Ala)-diphospho-undecaprenol. UDPMurNAc(oyl-L-Ala-D-gamma-Glu-L-Lys-D-Ala-D-Ala) + di-trans,poly-cis-Undecaprenyl phosphate <=> UMP + MurAc(oyl-L-Ala-D-gamma-Glu-L-Lys-D-Ala-D-Ala)-diphospho-undecaprenol (R05629, EC 2.7.8.13). Catalysed by phospho-N-acetylmuramoyl-pentapeptide-transferase: BBBR_1321.
  MurAc(oyl-L-Ala-D-gamma-Glu-L-Lys-D-Ala-D-Ala)-diphospho-undecaprenol <=> Undecaprenyl-diphospho-N-acetylmuramoyl-(N-acetylglucosamine)-L-alanyl-gamma-D-glutamyl-L-lysyl-D-alanyl-D-alanine. MurAc(oyl-L-Ala-D-gamma-Glu-L-Lys-D-Ala-D-Ala)-diphospho-undecaprenol + UDP-N-acetyl-alpha-D-glucosamine <=> Undecaprenyl-diphospho-N-acetylmuramoyl-(N-acetylglucosamine)-L-alanyl-gamma-D-glutamyl-L-lysyl-D-alanyl-D-alanine + UDP (R05662, EC 2.4.1.227). Catalysed by UDP-N-acetylglucosamine--N-acetylmuramyl-(pentapeptide) pyrophosphoryl-undecaprenol N-acetylglucosamine transferase: BBBR_1318.
  Undecaprenyl-diphospho-N-acetylmuramoyl-(N-acetylglucosamine)-L-alanyl-gamma-D-glutamyl-L-lysyl-D-alanyl-D-alanine <=> Undecaprenyl-diphospho-N-acetylmuramoyl-(N-acetylglucosamine)-L-alanyl-D-isoglutaminyl-L-lysyl-D-alanyl-D-alanine. ATP + Undecaprenyl-diphospho-N-acetylmuramoyl-(N-acetylglucosamine)-L-alanyl-gamma-D-glutamyl-L-lysyl-D-alanyl-D-alanine + Ammonia <=> ADP + Orthophosphate + Undecaprenyl-diphospho-N-acetylmuramoyl-(N-acetylglucosamine)-L-alanyl-D-isoglutaminyl-L-lysyl-D-alanyl-D-alanine (R05030, EC 6.3.5.13). Catalysed by lipid II isoglutaminyl synthase (glutamine-hydrolysing): BBBR_0200; lipid II isoglutaminyl synthase (glutamine-hydrolysing): BBBR_0199.
  XTP <=> Xanthosine 5'-phosphate. XTP + H2O <=> Xanthosine 5'-phosphate + Diphosphate (R02720, EC 3.6.1.66). Catalysed by XTP/dITP diphosphohydrolase: BBBR_0343.
  Pantetheine <=> Pantetheine 4'-phosphate. ATP + Pantetheine <=> ADP + Pantetheine 4'-phosphate (R02971, EC 2.7.1.33). Catalysed by type III pantothenate kinase: BBBR_0456.
  3-Mercaptolactate <=> Mercaptopyruvate. 3-Mercaptolactate + NAD+ <=> Mercaptopyruvate + NADH + H+ (R03104, EC 1.1.1.27). Catalysed by L-lactate dehydrogenase: BBBR_0947, BBBR_1334.
  UDP-N-acetylmuramoyl-L-alanine <=> UDP-N-acetylmuramate. ATP + UDP-N-acetylmuramate + L-Alanine <=> ADP + Orthophosphate + UDP-N-acetylmuramoyl-L-alanine (R03193, EC 6.3.2.8). Catalysed by UDP-N-acetylmuramate--alanine ligase: BBBR_1317.
  O-Acetyl-L-homoserine <=> L-Cystathionine. O-Acetyl-L-homoserine + L-Cysteine <=> L-Cystathionine + Acetate (R03217, EC 2.5.1.48). Catalysed by cystathionine gamma-synthase: BBBR_0463.
  4-Trimethylammoniobutanal <=> 4-Trimethylammoniobutanoate. 4-Trimethylammoniobutanal + NAD+ + H2O <=> 4-Trimethylammoniobutanoate + NADH + H+ (R03283, EC 1.2.1.3). Catalysed by aldehyde dehydrogenase (NAD+): BBBR_0511.
  2-Carboxy-2,5-dihydro-5-oxofuran-2-acetate <=> 2-Oxo-2,3-dihydrofuran-5-acetate. 2-Carboxy-2,5-dihydro-5-oxofuran-2-acetate <=> 2-Oxo-2,3-dihydrofuran-5-acetate + CO2 (R03470, EC 4.1.1.44). Catalysed by 4-carboxymuconolactone decarboxylase: BBBR_0564.
  Carbamate <=> Carbamoyl phosphate. ATP + Carbamate <=> ADP + Carbamoyl phosphate (R01395, EC 6.3.5.5). Catalysed by carbamoyl-phosphate synthase large subunit: BBBR_0579; carbamoyl-phosphate synthase small subunit: BBBR_0578.
  D-Allulose 6-phosphate <=> D-Fructose 6-phosphate (R09031, EC 5.1.3.-). Catalysed by D-allulose-6-phosphate 3-epimerase: BBBR_1440.
  L-Selenocysteine <=> L-Alanine + Hydrogen selenide. L-Selenocysteine + Reduced acceptor <=> Hydrogen selenide + L-Alanine + Acceptor (R03599, EC 4.4.1.16). Catalysed by cysteine desulfurase / selenocysteine lyase: BBBR_0871.
  2-Dehydro-3-deoxy-L-fuconate <=> L-Fuconate. L-Fuconate <=> 2-Dehydro-3-deoxy-L-fuconate + H2O (R03688, EC 4.2.1.68). Catalysed by L-fuconate dehydratase: BBBR_1353, BBBR_1745.
  Glutaminyl-tRNA <=> L-Glutamyl-tRNA(Gln). Glutaminyl-tRNA + L-Glutamate + Orthophosphate + ADP <=> L-Glutamyl-tRNA(Gln) + L-Glutamine + ATP + H2O (R03905, EC 6.3.5.7). Catalysed by aspartyl-tRNA(Asn)/glutamyl-tRNA(Gln) amidotransferase subunit A: BBBR_0235; aspartyl-tRNA(Asn)/glutamyl-tRNA(Gln) amidotransferase subunit B: BBBR_0236; aspartyl-tRNA(Asn)/glutamyl-tRNA(Gln) amidotransferase subunit C: BBBR_0234.
  alpha-D-Galactosyl-(1->4)-beta-D-galactosyl-(1->4)-beta-D-glucosyl-(1<->1)-ceramide <=> Lactosylceramide. alpha-D-Galactosyl-(1->4)-beta-D-galactosyl-(1->4)-beta-D-glucosyl-(1<->1)-ceramide + H2O <=> D-Galactose + Lactosylceramide (R03618, EC 3.2.1.22). Catalysed by alpha-galactosidase: BBBR_0247, BBBR_1868.
  GM3 <=> Lactosylceramide. Lactosylceramide + N-Acetylneuraminate <=> GM3 + H2O (R03491, EC 3.2.1.18). Catalysed by sialidase-1: BBBR_0147.
  5-Hydroxyindoleacetaldehyde <=> 5-Hydroxyindoleacetate. 5-Hydroxyindoleacetaldehyde + NAD+ + H2O <=> 5-Hydroxyindoleacetate + H+ + NADH (R04903, EC 1.2.1.3). Catalysed by aldehyde dehydrogenase (NAD+): BBBR_0511.
  L-Selenocysteine <=> L-Selenocystathionine. O-Phosphorylhomoserine + L-Selenocysteine <=> L-Selenocystathionine + Orthophosphate (R04944, EC 2.5.1.48). Catalysed by cystathionine gamma-synthase: BBBR_0463.
  L-Selenocystathionine <=> Selenohomocysteine. L-Selenocystathionine + H2O <=> Selenohomocysteine + Ammonia + Pyruvate (R04941, EC 4.4.1.13). Catalysed by cysteine-S-conjugate beta-lyase: BBBR_0586; cysteine-S-conjugate beta-lyase: BBBR_0765.
  Selenohomocysteine <=> L-Selenomethionine. Selenohomocysteine + 5-Methyltetrahydropteroyltri-L-glutamate <=> L-Selenomethionine + Tetrahydropteroyltri-L-glutamate (R09365, EC 2.1.1.14). Catalysed by 5-methyltetrahydropteroyltriglutamate--homocysteine methyltransferase: BBBR_0917.
  L-Selenomethionine <=> Selenomethionyl-tRNA(Met). ATP + L-Selenomethionine + tRNA(Met) <=> AMP + Diphosphate + Selenomethionyl-tRNA(Met) (R04773, EC 6.1.1.10). Catalysed by methionyl-tRNA synthetase: BBBR_1836.
  L-Selenocysteine <=> L-Selenocystathionine. O-Succinyl-L-homoserine + L-Selenocysteine <=> L-Selenocystathionine + Succinate (R04946, EC 2.5.1.48). Catalysed by cystathionine gamma-synthase: BBBR_0463.
  trans-3-Chloroacrylic acid <=> trans-3-Chloroallyl aldehyde. trans-3-Chloroallyl aldehyde + H2O <=> trans-3-Chloroacrylic acid + 2 H+ (R05237, EC 1.2.1.3). Catalysed by aldehyde dehydrogenase (NAD+): BBBR_0511.
  trans-3-Chloroallyl aldehyde <=> trans-3-Chloro-2-propene-1-ol. trans-3-Chloro-2-propene-1-ol + NAD+ <=> trans-3-Chloroallyl aldehyde + NADH + H+ (R05233, EC 1.1.1.1). Catalysed by acetaldehyde dehydrogenase / alcohol dehydrogenase: BBBR_1644.
  cis-3-Chloroacrylic acid <=> cis-3-Chloroallyl aldehyde. cis-3-Chloroallyl aldehyde + H2O <=> cis-3-Chloroacrylic acid + 2 H+ (R05238, EC 1.2.1.3). Catalysed by aldehyde dehydrogenase (NAD+): BBBR_0511.
  cis-3-Chloroallyl aldehyde <=> cis-3-Chloro-2-propene-1-ol. cis-3-Chloro-2-propene-1-ol + NAD+ <=> cis-3-Chloroallyl aldehyde + NADH + H+ (R05234, EC 1.1.1.1). Catalysed by acetaldehyde dehydrogenase / alcohol dehydrogenase: BBBR_1644.
  Chloroacetic acid <=> Chloroacetaldehyde. Chloroacetaldehyde + NAD+ + H2O <=> Chloroacetic acid + NADH + H+ (R05286, EC 1.2.1.3). Catalysed by aldehyde dehydrogenase (NAD+): BBBR_0511.
  Chloroacetic acid <=> Glycolate. Chloroacetic acid + H2O <=> Glycolate + Hydrochloric acid (R05287, EC 3.8.1.2). Catalysed by 2-haloacid dehalogenase: BBBR_0931, BBBR_1446.
  L-Allothreonine <=> Glycine. L-Allothreonine <=> Glycine + Acetaldehyde (R06171, EC 4.1.2.48). Catalysed by threonine aldolase: BBBR_0531.
  (R)-Lipoate <=> Lipoyl-AMP. ATP + (R)-Lipoate <=> Diphosphate + Lipoyl-AMP (R07770, EC 6.3.1.20). Catalysed by lipoate---protein ligase: BBBR_0408.
  Linamarin <=> Acetone cyanohydrin. Linamarin + H2O <=> Acetone cyanohydrin + beta-D-Glucose (R10040, EC 3.2.1.21). Catalysed by beta-glucosidase: BBBR_1474, BBBR_1479, BBBR_1906, BBBR_1910; beta-glucosidase: BBBR_1660.
  (S)-2-Aminobutanoate <=> 2-Oxobutanoate. (S)-2-Aminobutanoate + 2-Oxoglutarate <=> 2-Oxobutanoate + L-Glutamate (R10991, EC 2.6.1.42). Catalysed by branched-chain amino acid aminotransferase: BBBR_0888.
  (S)-2-Aminobutanoate <=> gamma-L-Glutamyl-L-2-aminobutyrate. ATP + L-Glutamate + (S)-2-Aminobutanoate <=> ADP + Orthophosphate + gamma-L-Glutamyl-L-2-aminobutyrate (R10993, EC 6.3.2.2). Catalysed by glutamate---cysteine ligase: BBBR_1481.
  (R)-Lipoate <=> Enzyme N6-(lipoyl)lysine. ATP + (R)-Lipoate + [Lipoyl-carrier protein]-L-lysine <=> Protein N6-(lipoyl)lysine + AMP + Diphosphate (R11143, EC 6.3.1.20). Catalysed by lipoate---protein ligase: BBBR_0408.
  Isomaltose <=> D-Glucose. Isomaltose + H2O <=> alpha-D-Glucose + D-Glucose (R01718, EC 3.2.1.10). Catalysed by oligo-1,6-glucosidase: BBBR_0484, BBBR_1863.
  (R)-Lipoate <=> Lipoylprotein. ATP + (R)-Lipoate + Glycine cleavage system H <=> Lipoylprotein + AMP + Diphosphate (R12433, EC 6.3.1.20). Catalysed by lipoate---protein ligase: BBBR_0408.
  Dihydrolipoate <=> Dihydrolipoyl-AMP. ATP + Dihydrolipoate <=> Dihydrolipoyl-AMP + Diphosphate (R12434). Catalysed by lipoate---protein ligase: BBBR_0408.
  Daidzin <=> Daidzein. Daidzin + H2O <=> Daidzein + beta-D-Glucose (R13051, EC 3.2.1.21). Catalysed by beta-glucosidase: BBBR_1474, BBBR_1479, BBBR_1906, BBBR_1910; beta-glucosidase: BBBR_1660.
  beta-L-Fucopyranose <=> L-Fucono-1,5-lactone. beta-L-Fucopyranose + NADP+ <=> L-Fucono-1,5-lactone + NADPH + H+ (R13105, EC 1.1.1.435). Catalysed by L-fucose dehydrogenase: BBBR_1352, BBBR_1744.

Other genes on the map
  BBBR_0260: ATP synthase subunit A [K02108]
  BBBR_0262: ATP synthase subunit B [K02109]
  BBBR_0261: ATP synthase subunit C [K02110]
  BBBR_0264: ATP synthase alpha subunit [K02111; EC 7.1.2.2, 7.2.2.1]
  BBBR_0266: ATP synthase beta subunit [K02112; EC 7.1.2.2, 7.2.2.1]
  BBBR_0263: ATP synthase delta subunit [K02113]
  BBBR_0267: ATP synthase epsilon subunit [K02114]
  BBBR_0265: ATP synthase gamma subunit [K02115]
  BBBR_0145: glucosamine-6-phosphate deaminase [K02564; EC 3.5.99.6]
  BBBR_0807: glucosamine-6-phosphate deaminase [K02564; EC 3.5.99.6]
  BBBR_1247: glucosamine-6-phosphate deaminase [K02564; EC 3.5.99.6]
  BBBR_1324: peptidoglycan synthase [K03587; EC 3.4.16.4]
  BBBR_0055: putative penicillin binding protein transpeptidase [K05364]
  BBBR_1537: conserved hypothetical protein [K07259; EC 3.4.16.4, 3.4.21.-]
  BBBR_1095: conserved hypothetical protein [K18479; EC 5.3.1.31]

Modules complete in this genome
  Valine/isoleucine biosynthesis, pyruvate => valine / 2-oxobutanoate => isoleucine (M00019)
  Serine biosynthesis, glycerate-3P => serine (M00020)
  Ornithine biosynthesis, glutamate => ornithine (M00028)
  De novo purine biosynthesis, PRPP + glutamine => IMP (M00048)
  De novo pyrimidine biosynthesis, glutamine (+ PRPP) => UMP (M00051)
  beta-Oxidation, acyl-CoA synthesis (M00086)
  Citrate cycle, first carbon oxidation, oxaloacetate => 2-oxoglutarate (M00010)
  Glycolysis, core module involving three-carbon compounds (M00002)
  Pentose phosphate pathway (Pentose phosphate cycle) (M00004)
  PRPP biosynthesis, ribose-5P => PRPP (M00005)
  Pentose phosphate pathway, oxidative phase, glucose-6P => ribulose-5P (M00006)
  NAD biosynthesis, aspartate => quinolinate => NAD (M00115)
  Pentose phosphate pathway, non-oxidative phase, fructose-6P => ribose-5P (M00007)
  Proline biosynthesis, glutamate => proline (M00015)
  Lysine biosynthesis, succinyl-DAP pathway, aspartate => lysine (M00016)
  Methionine biosynthesis, aspartate => homoserine => methionine (M00017)
  Threonine biosynthesis, aspartate => homoserine => threonine (M00018)
  UDP-Glc biosynthesis, Glc => UDP-Glc (M00549)
  Galactose degradation, Leloir pathway, galactose => alpha-D-glucose-1P (M00632)
  UDP-Gal biosynthesis, Gal => UDP-Gal (M00554)
  Isoleucine biosynthesis, threonine => 2-oxobutanoate => isoleucine (M00570)
  F-type ATPase, prokaryotes and chloroplasts (M00157)
  Phosphate acetyltransferase-acetate kinase pathway, acetyl-CoA => acetate (M00579)
  Leucine biosynthesis, 2-oxoisovalerate => 2-oxoisocaproate (M00432)
  Fatty acid biosynthesis, elongation (M00083)
  Arginine biosynthesis, ornithine => arginine (M00844)
  Glycogen degradation, glycogen => glucose-6P (M00855)
  dTDP-L-Rha biosynthesis, Glc-1P => dTDP-L-Rha (M00793)
  UDP-GlcNAc biosynthesis, prokaryotes, Fru-6P => UDP-GlcNAc (M00909)
  Pyridoxal phosphate biosynthesis, R5P + glyceraldehyde-3P + glutamine => pyridoxal-P (M00916)
  UDP-MurNAc biosynthesis, Fru-6P => UDP-MurNAc (M00995)
  UDP-Galf biosynthesis, UDP-Glc => UDP-Galf (M01004)

Related pathways
  Glycolysis / Gluconeogenesis; Citrate cycle (TCA cycle); Pentose phosphate pathway; Pentose and glucuronate interconversions; Fructose and mannose metabolism; Galactose metabolism; Ascorbate and aldarate metabolism; Fatty acid biosynthesis; Fatty acid degradation; Secondary bile acid biosynthesis; Ubiquinone and other terpenoid-quinone biosynthesis; Oxidative phosphorylation; Arginine biosynthesis; Purine metabolism; Pyrimidine metabolism; Alanine, aspartate and glutamate metabolism; Glycine, serine and threonine metabolism; Monobactam biosynthesis; Cysteine and methionine metabolism; Valine, leucine and isoleucine degradation; Valine, leucine and isoleucine biosynthesis; Lysine biosynthesis; Lysine degradation; Arginine and proline metabolism; Carbapenem biosynthesis; Histidine metabolism; Tyrosine metabolism; Phenylalanine metabolism; Tryptophan metabolism; Phenylalanine, tyrosine and tryptophan biosynthesis; Novobiocin biosynthesis; Taurine and hypotaurine metabolism; Selenocompound metabolism; Cyanoamino acid metabolism; D-Amino acid metabolism; Glutathione metabolism; Starch and sucrose metabolism; Other glycan degradation; Amino sugar and nucleotide sugar metabolism; Streptomycin biosynthesis; Polyketide sugar unit biosynthesis; Acarbose and validamycin biosynthesis; O-Antigen nucleotide sugar biosynthesis; O-Antigen repeat unit biosynthesis; Exopolysaccharide biosynthesis; Peptidoglycan biosynthesis; Teichoic acid biosynthesis; Glycerolipid metabolism; Inositol phosphate metabolism; Glycerophospholipid metabolism; Sphingolipid metabolism; Pyruvate metabolism; Chloroalkane and chloroalkene degradation; Naphthalene degradation; Glyoxylate and dicarboxylate metabolism; Propanoate metabolism; Butanoate metabolism; C5-Branched dibasic acid metabolism; One carbon pool by folate; Methane metabolism; Carbon fixation by Calvin cycle; Other carbon fixation pathways; Thiamine metabolism; Riboflavin metabolism; Vitamin B6 metabolism; Nicotinate and nicotinamide metabolism; Pantothenate and CoA biosynthesis; Biotin metabolism; Lipoic acid metabolism; Folate biosynthesis; Terpenoid backbone biosynthesis; Nitrogen metabolism; Sulfur metabolism; Degradation of flavonoids; Biosynthesis of various plant secondary metabolites
